model (O2U/Lepto-Gluc-Metab): Fatty acid elongation
Organism: an organism or community that the file does not name
24 reactions and 14 genes.
The model file names no subsystems; reactions are grouped by the subsystem or pathway that their identifiers have in BiGG, VMH, KEGG or MetaCyc, so a group may be only a fragment of its pathway.
Identifiers like lbj:LBJ_2862 are KEGG genes, often of other species, which seem to stand in for this genome's matching genes.

- Acetyl-CoA + Butyryl-CoA → 3-Oxohexanoyl-CoA + CoA in the cytosol. Acetyl-Coa C-Acyltransferase, Putative / 3-Ketoacyl-Coa Thiolase, Putative (EC 2.3.1.16, 2.3.1.9), encoded by lbj:LBJ_2862 or lmay:DPV73_04530 or lbl:LBL_2507 or lbj:LBJ_1020 or lbj:LBJ_2901 or lbj:LBJ_0552.
- NADH + H+ + 3-Oxohexanoyl-CoA → NAD + (S)-Hydroxyhexanoyl-CoA in the cytosol. 3-Hydroxyacyl-Coa Dehydrogenase (C6:0) (EC 1.1.1.211, 1.1.1.35), encoded by vcp:H9L18_12175 or cbw:RR42_s3042.
- (S)-Hydroxyhexanoyl-CoA → H2O + (2E)-Hexenoyl-CoA in the cytosol. Enoyl-Coa Hydratase (C6:0) (EC 4.2.1.-, 4.2.1.17, 4.2.1.74), encoded by lie:LIF_A2931 or lbj:LBJ_0289 or lbj:LBJ_2508 or lwl:FHG68_12360.
- NADPH + H+ + (2E)-Hexenoyl-CoA → NADP + Hexanoyl-CoA in the cytosol. Trans-Hex-2-Enoyl-Coa Reductase (EC 1.3.1.38, 1.3.1.8), encoded by mict:FIU95_11750 or luo:HHL09_11985.
- Acetyl-CoA + Hexanoyl-CoA → 3-Oxooctanoyl-CoA + CoA in the cytosol. Acetyl-Coa C-Acyltransferase, Putative / 3-Ketoacyl-Coa Thiolase, Putative (EC 2.3.1.16), encoded by lmay:DPV73_04530 or lbj:LBJ_1020.
- NADH + H+ + 3-Oxooctanoyl-CoA → NAD + (S)-Hydroxyoctanoyl-CoA in the cytosol. 3-Hydroxyacyl-Coa Dehydrogenase (C8:0) (EC 1.1.1.211, 1.1.1.35), encoded by vcp:H9L18_12175 or cbw:RR42_s3042.
- (S)-Hydroxyoctanoyl-CoA → H2O + (2E)-Octenoyl-CoA in the cytosol. Enoyl-Coa Hydratase (C8:0) (EC 4.2.1.17, 4.2.1.74), encoded by lie:LIF_A2931 or lbj:LBJ_0289 or lbj:LBJ_2508 or lwl:FHG68_12360.
- NADPH + H+ + (2E)-Octenoyl-CoA → NADP + Octanoyl-CoA in the cytosol. Trans-Oct-2-Enoyl-Coa Reductase (EC 1.3.1.38, 1.3.1.8), encoded by mict:FIU95_11750 or luo:HHL09_11985.
- Acetyl-CoA + Octanoyl-CoA → 3-Oxodecanoyl-CoA + CoA in the cytosol. 3-ketoacyl-CoA thiolase (EC 2.3.1.16), encoded by lmay:DPV73_04530 or lbj:LBJ_1020.
- NADH + H+ + 3-Oxodecanoyl-CoA → NAD + (S)-Hydroxydecanoyl-CoA in the cytosol. 3-Hydroxyacyl-Coa Dehydrogenase (C10:0) (EC 1.1.1.211, 1.1.1.35), encoded by vcp:H9L18_12175 or cbw:RR42_s3042.
- (S)-Hydroxydecanoyl-CoA → H2O + (2E)-Decenoyl-CoA in the cytosol. Enoyl-Coa Hydratase (C10:0) (EC 4.2.1.17, 4.2.1.74), encoded by lie:LIF_A2931 or lbj:LBJ_0289 or lbj:LBJ_2508 or lwl:FHG68_12360.
- NADPH + H+ + (2E)-Decenoyl-CoA → NADP + Decanoyl-CoA in the cytosol. Trans-Dec-2-Enoyl-Coa Reductase (EC 1.3.1.38, 1.3.1.8), encoded by mict:FIU95_11750 or luo:HHL09_11985.
- Acetyl-CoA + Decanoyl-CoA → 3-Oxododecanoyl-CoA + CoA in the cytosol. 3-ketoacyl-CoA thiolase (EC 2.3.1.16), encoded by lmay:DPV73_04530 or lbj:LBJ_1020.
- NADH + H+ + 3-Oxododecanoyl-CoA → NAD + (S)-3-Hydroxydodecanoyl-CoA in the cytosol. 3-Hydroxyacyl-Coa Dehydrogenase (C12:0) (EC 1.1.1.211, 1.1.1.35), encoded by vcp:H9L18_12175 or cbw:RR42_s3042.
- (S)-3-Hydroxydodecanoyl-CoA → H2O + (2E)-Dodecenoyl-CoA in the cytosol. Enoyl-Coa Hydratase (C12:0) (EC 4.2.1.17, 4.2.1.74), encoded by lie:LIF_A2931 or lbj:LBJ_0289 or lbj:LBJ_2508 or lwl:FHG68_12360.
- NADPH + H+ + (2E)-Dodecenoyl-CoA → NADP + Lauroyl-CoA in the cytosol. NADPH-dependent trans-2-enoyl-CoA reductase (EC 1.3.1.38, 1.3.1.8), encoded by mict:FIU95_11750 or luo:HHL09_11985.
- Acetyl-CoA + Lauroyl-CoA → 3-Oxotetradecanoyl-CoA + CoA in the cytosol. 3-ketoacyl-CoA thiolase (EC 2.3.1.16), encoded by lmay:DPV73_04530 or lbj:LBJ_1020.
- NADH + H+ + 3-Oxotetradecanoyl-CoA → NAD + (S)-3-Hydroxytetradecanoyl-CoA in the cytosol. 3-Hydroxyacyl-Coa Dehydrogenase (C14:0) (EC 1.1.1.211, 1.1.1.35), encoded by vcp:H9L18_12175 or cbw:RR42_s3042.
- (S)-3-Hydroxytetradecanoyl-CoA → H2O + (2E)-Tetradecenoyl-CoA in the cytosol. Enoyl-Coa Hydratase (C14:0) (EC 4.2.1.17, 4.2.1.74), encoded by lie:LIF_A2931 or lbj:LBJ_0289 or lbj:LBJ_2508 or lwl:FHG68_12360.
- NADPH + H+ + (2E)-Tetradecenoyl-CoA → NADP + Myristoyl-CoA in the cytosol. Trans-Tetradec-2-Enoyl-Coa Reductase (EC 1.3.1.38, 1.3.1.8), encoded by mict:FIU95_11750 or luo:HHL09_11985.
- Acetyl-CoA + Myristoyl-CoA → 3-Oxopalmitoyl-CoA + CoA in the cytosol. 3-ketoacyl-CoA thiolase (EC 2.3.1.155, 2.3.1.16), encoded by lmay:DPV73_04530 or lbj:LBJ_1020.
- NADH + H+ + 3-Oxopalmitoyl-CoA → NAD + (S)-3-Hydroxyhexadecanoyl-CoA in the cytosol. 3-Hydroxyacyl-Coa Dehydrogenase (C16:0) (EC 1.1.1.211, 1.1.1.35), encoded by vcp:H9L18_12175 or cbw:RR42_s3042.
- (S)-3-Hydroxyhexadecanoyl-CoA → H2O + (2E)-Hexadecenoyl-CoA in the cytosol. Enoyl-Coa Hydratase (C16:0) (EC 4.2.1.17, 4.2.1.74), encoded by lie:LIF_A2931 or lbj:LBJ_0289 or lbj:LBJ_2508 or lwl:FHG68_12360.
- NADPH + H+ + (2E)-Hexadecenoyl-CoA → NADP + Palmitoyl-CoA in the cytosol. Hexadecanoyl-Coa:Nadp+ Trans-2-Oxidoreductase; (EC 1.3.1.38, 1.3.1.8), encoded by mict:FIU95_11750 or luo:HHL09_11985.